EMBL GEMs Enterococcus asini ATCC 700915: Methionine Metabolism
Organism: Enterococcus asini ATCC 700915
19 reactions and 14 genes.
The model file names no subsystems; reactions are grouped by the subsystem or pathway that their identifiers have in BiGG, VMH, KEGG or MetaCyc, so a group may be only a fragment of its pathway.

reaction | equation | compartment | EC | gene rule | PMID
Homoserine O trans acetylase | Acetyl-CoA + L-Homoserine <-> CoA + O Acetyl L homoserine | cytosol | 2.3.1.31 | I579_RS08430 or I579_RS06580 | -
O acetylhomoserine  thiol  lyase | Hydrogen sulfide + O Acetyl L homoserine -> Acetate + H+ + L-Homocysteine | cytosol | 2.5.1.49 | I579_RS08425 or I579_RS06580 | -
Methionine synthase | 5-Methyltetrahydrofolate + L-Homocysteine -> H+ + L-Methionine + 5,6,7,8-Tetrahydrofolate | cytosol | 2.1.1.13 | metE or I579_RS06185 or I579_RS06180 | -
Methionine adenosyltransferase | ATP + H2O + L-Methionine -> S-Adenosyl-L-methionine + Phosphate + Diphosphate | cytosol | 2.5.1.6 | metK or I579_RS09405 | -
Cytosine 5 methyltransferase | S-Adenosyl-L-methionine + Cytosine <-> S-Adenosyl-L-homocysteine + H+ + 5-Methylcytosine | cytosol | 2.1.1.37 | WP_010754271.1 | -
S-adenosylhomocysteine nucleosidase | S-Adenosyl-L-homocysteine + H2O -> Adenine + S-Ribosyl-L-homocysteine | cytosol | 3.2.2.9 | I579_RS05450 | -
S-ribosylhomocysteine cleavage enzyme | S-Ribosyl-L-homocysteine -> 4,5-dihydroxy-2,3-pentanedione + L-Homocysteine | cytosol | 4.4.1.21 | I579_RS01340 | -
4,5-dihydroxy-2,3-pentanedione cyclization (spontaneous) | 4,5-dihydroxy-2,3-pentanedione -> (2R,4S)-2-methyl-2,4-dihydroxydihydrofuran-3-one | cytosol | - | none (spontaneous) | -
(2R,4S)-2-methyl-2,3,3,4-tetrahydroxytetrahydrofuran synthesis (spontaneous) | H2O + (2R,4S)-2-methyl-2,4-dihydroxydihydrofuran-3-one -> (2R,4S)-2-methyl-2,3,3,4-tetrahydroxytetrahydrofuran | cytosol | - | none (spontaneous) | -
METS | 5-Methyltetrahydrofolate + L-Homocysteine -> L-Methionine + 5,6,7,8-Tetrahydrofolate | cytosol | 2.1.1.13 | metE | -
Methionine g lyase | H2O + L-Methionine -> 2-Oxobutanoate + Ammonium + Methanethiol | cytosol | 4.4.1.11 | I579_RS00980 | -
Methionine oxidation (spontaneous) | Hydrogen peroxide + L-Methionine -> H2O + L-Methionine Sulfoxide | cytosol | - | none (spontaneous) | -
L-methionine-S-oxide reductase | L-Methionine Sulfoxide + Reduced thioredoxin -> H2O + L-Methionine + Oxidized thioredoxin | cytosol | 1.8.4.14 | msrB | -
Methionine oxidation 2 (spontaneous) | Hydrogen peroxide + L-Methionine -> H2O + L-methionine-R-sulfoxide | cytosol | - | none (spontaneous) | -
L-methionine-R-sulfoxide reductase | L-methionine-R-sulfoxide + Reduced thioredoxin -> H2O + L-Methionine + Oxidized thioredoxin | cytosol | 1.8.4.14 | msrB | -
Homoserine O-succinyltransferase | L-Homoserine + Succinyl-CoA -> CoA + O-Succinyl-L-homoserine | cytosol | 2.3.1.46 | I579_RS08430 | -
O-succinylhomoserine lyase (L-cysteine) | L-Cysteine + O-Succinyl-L-homoserine -> L-Cystathionine + H+ + Succinate | cytosol | 2.5.1.48 | I579_RS06580 | -
Cystathionine b-lyase | L-Cystathionine + H2O -> L-Homocysteine + Ammonium + Pyruvate | cytosol | 4.4.1.8 | I579_RS06770 | -
O-succinylhomoserine lyase (H2S) | Hydrogen sulfide + O-Succinyl-L-homoserine -> H+ + L-Homocysteine + Succinate | cytosol | 2.5.1.48 | I579_RS06580 | -